Cardiolipin Biosynthesis CL(i-15:0/i-21:0/22:0/22:0) (PW617468)

Organism: Bos taurus
Category: Metabolic
Propagated by homology from PW510083

Reactions among these elements:
1. Dihydroxyacetone phosphate + NADH => Glycerol 3-phosphate + NAD; catalysed by Glycerol-3-phosphate dehydrogenase [NAD(+)], cytoplasmic (GPD1)
2. Isopentadecanoyl-CoA + Glycerol 3-phosphate => Coenzyme A + LysoPA(i-15:0/0:0); catalysed by Glycerol-3-phosphate acyltransferase

Proteins:
Glycerol-3-phosphate dehydrogenase [NAD(+)], cytoplasmic (GPD1, Q5EA88); Glycerol-3-phosphate dehydrogenase [NAD(+)], cytoplasmic (GPD1, Q2HJE6); Phosphatidate cytidylyltransferase 2 (CDS2, A0JNC1); CDP-diacylglycerol--glycerol-3-phosphate 3-phosphatidyltransferase, mitochondrial (PGS1, Q2KJ28); Glycerol-3-phosphate acyltransferase; 1-Acyl-sn-glycerol-3-phosphate acyltransferase epsilon; Phosphatidylglycerophosphatase and protein-tyrosine phosphatase 1; Cardiolipin synthase

Genes in the diagram:
GPAM, AGPAT4, PTPMT1, CRLS1

Metabolites:
CDP-DG(22:0/22:0); CDP-DG(i-15:0/i-21:0); Coenzyme A; Cytidine monophosphate; Cytidine triphosphate; Dihydroxyacetone phosphate; Glycerol 3-phosphate; Hydrogen Ion; Isoheneicosanoyl-CoA; Isopentadecanoyl-CoA; LysoPA(i-15:0/0:0); NAD; NADH; PG(16:0/16:0); Phosphate; Pyrophosphate; Water

Summary:
Cardiolipin (CL) is an important component of the inner mitochondrial membrane where it constitutes about 20% of the total lipid composition. It is essential for the optimal function of numerous enzymes that are involved in mitochondrial energy metabolism (Wikipedia). Cardiolipin biosynthesis occurs mainly in the mitochondria, but there also exists an alternative synthesis route for CDP-diacylglycerol that takes place in the endoplasmic reticulum. This second route may supplement this pathway. All membrane-localized enzymes are coloured dark green in the image. First, dihydroxyacetone phosphate (or glycerone phosphate) from glycolysis is used by the cytosolic enzyme glycerol-3-phosphate dehydrogenase [NAD(+)] to synthesize sn-glycerol 3-phosphate. Second, the mitochondrial outer membrane enzyme glycerol-3-phosphate acyltransferase esterifies an acyl-group to the sn-1 position of sn-glycerol 3-phosphate to form 1-acyl-sn-glycerol 3-phosphate (lysophosphatidic acid or LPA). Third, the enzyme 1-acyl-sn-glycerol-3-phosphate acyltransferase converts LPA into phosphatidic acid (PA or 1,2-diacyl-sn-glycerol 3-phosphate) by esterifying an acyl-group to the sn-2 position of the glycerol backbone. PA is then transferred to the inner mitochondrial membrane to continue cardiolipin synthesis. Fourth, magnesium-dependent phosphatidate cytidylyltransferase catalyzes the conversion of PA into CDP-diacylglycerol. Fifth, CDP-diacylglycerol--glycerol-3-phosphate 3-phosphatidyltransferase synthesizes phosphatidylglycerophosphate (PGP). Sixth, phosphatidylglycerophosphatase and protein-tyrosine phosphatase dephosphorylates PGP to form phosphatidylglycerol (PG). Last, cardiolipin synthase catalyzes the synthesis of cardiolipin by transferring a phosphatidyl group from a second CDP-diacylglycerol to PG. It requires a divalent metal cation cofactor.